One subsystem of 698954.3 (emmamglass/bacterialvaginosis_interactions), a genome-scale metabolic model of Gardnerella vaginalis 6420B: 4 reactions and 3 genes.
The model file names no subsystems; reactions are grouped by the subsystem or pathway that their identifiers have in BiGG, VMH, KEGG or MetaCyc, so a group may be only a fragment of its pathway.
The model names genes by KEGG entries, such as gvh:HMPREF9231_0304. These are probably homologs, not this organism's own genes.

1. Propionyl-Coa Carboxylase, EC 6.4.1.3
   Propionyl-CoA + ATP + H2CO3 -> D-methylmalonyl-CoA + ADP + Phosphate + H+  (cytosol)
   Genes: gvh:HMPREF9231_0304 or gva:HMPREF0424_1199

2. Valine Transaminase, EC 2.6.1.42, 2.6.1.6
   2-Oxoglutarate + L-Valine <-> L-Glutamate + 3-Methyl-2-oxobutanoate  (cytosol)
   Genes: gva:HMPREF0424_0858

3. Isoleucine Transaminase, EC 2.6.1.42
   L-Isoleucine + 2-Oxoglutarate <-> 3MOP + L-Glutamate  (cytosol)
   Genes: gva:HMPREF0424_0858

4. BRANCHED-CHAINAMINOTRANSFERLEU-RXN, EC 2.6.1.42, 2.6.1.6, 2.6.1.67
   L-Leucine + 2-Oxoglutarate <-> 4MOP + L-Glutamate  (cytosol)
   Genes: gva:HMPREF0424_0858

Genes: gvh:HMPREF9231_0304, gva:HMPREF0424_1199, gva:HMPREF0424_0858

Subsystem: Valine, leucine and isoleucine degradation